# Metabolic pathways - Ancylobacter sp. TS-1 (part 6 of 7)
KEGG pathway anc01100
Organism: Ancylobacter sp. TS-1 (Prokaryotes > Bacteria > Alphaproteobacteria > Ancylobacter)
Genes are placed on KEGG's reference pathway by orthology. The organism may not use every step.

Further reactions:
Deoxyguanosine <=> dGMP. dGMP + H2O <=> Deoxyguanosine + Orthophosphate (R01968, EC 3.1.3.5, 3.1.3.89). Catalysed by 5'/3'-nucleotidase: surE; 5'-nucleotidase: GBB76_13570.
Tetrahydrofolate <=> 10-Formyltetrahydrofolate. 10-Formyltetrahydrofolate + H2O <=> Formate + Tetrahydrofolate (R00944, EC 3.5.1.10). Catalysed by formyltetrahydrofolate deformylase: purU (GBB76_17725).
Folinic acid <=> 5,10-Methenyltetrahydrofolate. ATP + Folinic acid + H+ <=> ADP + Orthophosphate + 5,10-Methenyltetrahydrofolate (R02301, EC 6.3.3.2). Catalysed by 5-formyltetrahydrofolate cyclo-ligase: GBB76_09195.
Tetrahydrofolate <=> 10-Formyltetrahydrofolate. L-Methionyl-tRNA + 10-Formyltetrahydrofolate <=> Tetrahydrofolate + N-Formylmethionyl-tRNA (R03940, EC 2.1.2.9). Catalysed by methionyl-tRNA formyltransferase: GBB76_05815, GBB76_15235.
Tetrahydrofolate <=> 5,10-Methenyltetrahydrofolate. 5'-Phosphoribosylglycinamide + 5,10-Methenyltetrahydrofolate + H2O <=> 5'-Phosphoribosyl-N-formylglycinamide + Tetrahydrofolate (R04326, EC 2.1.2.2). Catalysed by phosphoribosylglycinamide formyltransferase 1: GBB76_02065.
L-Methionine <=> Methanethiol. O-Acetyl-L-homoserine + Methanethiol <=> L-Methionine + Acetate (R00651, EC 2.5.1.49). Catalysed by O-acetylhomoserine (thiol)-lyase: GBB76_06035.
Thiosulfate <=> Sulfite. Thiosulfate + Cyanide ion <=> Sulfite + Thiocyanate (R01931, EC 2.8.1.1). Catalysed by thiosulfate/3-mercaptopyruvate sulfurtransferase: sseA.
Adenosine <=> Adenine. Adenosine + Orthophosphate <=> Adenine + alpha-D-Ribose 1-phosphate (R01561, EC 2.4.2.1). Catalysed by purine-nucleoside/S-methyl-5'-thioadenosine phosphorylase / adenosine deaminase: pgeF.
ATP <=> AMP. ATP + H2O <=> AMP + Diphosphate (R00087, EC 3.6.1.9). Catalysed by nucleoside triphosphate diphosphatase: mazG.
dATP <=> dADP. dATP + Pyruvate <=> dADP + Phosphoenolpyruvate (R01138, EC 2.7.1.40). Catalysed by pyruvate kinase: GBB76_08405, pyk.
dADP <=> dAMP. ATP + dAMP <=> ADP + dADP (R01547, EC 2.7.4.3). Catalysed by adenylate kinase: GBB76_02935.
dAMP <=> Deoxyadenosine. dAMP + H2O <=> Deoxyadenosine + Orthophosphate (R02088, EC 3.1.3.5, 3.1.3.89). Catalysed by 5'/3'-nucleotidase: surE; 5'-nucleotidase: GBB76_13570.
Sulfite <=> Sulfate. Sulfite + Quinone + H2O <=> Sulfate + Hydroquinone (R11487, EC 1.8.5.6). Catalysed by sulfite dehydrogenase (quinone) subunit SoeA: GBB76_18390; sulfite dehydrogenase (quinone) subunit SoeB: GBB76_18395; sulfite dehydrogenase (quinone) subunit SoeC: GBB76_18400.
Cob(I)yrinate a,c diamide <=> Adenosyl cobyrinate a,c diamide. Cob(I)yrinate a,c diamide + ATP <=> Adenosyl cobyrinate a,c diamide + Triphosphate (R05220, EC 2.5.1.17). Catalysed by cob(I)alamin adenosyltransferase: GBB76_11365; cob(I)alamin adenosyltransferase: cobO.
Hypoxanthine <=> Adenine. Adenine + H2O <=> Hypoxanthine + Ammonia (R01244, EC 3.5.4.2). Catalysed by adenine deaminase: ade (GBB76_17875).
IMP <=> Hypoxanthine. IMP + Diphosphate <=> Hypoxanthine + 5-Phospho-alpha-D-ribose 1-diphosphate (R01132, EC 2.4.2.8). Catalysed by hypoxanthine phosphoribosyltransferase: hpt.
Dimethylallyl diphosphate <=> tRNA containing 6-isopentenyladenosine. Dimethylallyl diphosphate + tRNA adenine <=> Diphosphate + tRNA containing 6-isopentenyladenosine (R01122, EC 2.5.1.75). Catalysed by tRNA dimethylallyltransferase: miaA (GBB76_09505).
alpha-D-Glucose <=> D-Fructose (R00878, EC 5.3.1.5). Catalysed by xylose isomerase: xylA (GBB76_07420).
D-Fructose 1-phosphate <=> Glycerone phosphate. D-Fructose 1-phosphate <=> Glycerone phosphate + D-Glyceraldehyde (R02568, EC 4.1.2.13). Catalysed by fructose-bisphosphate aldolase, class I: GBB76_09275; fructose-bisphosphate aldolase, class II: GBB76_17550.
D-Mannose <=> D-Mannose 6-phosphate. Protein N(pi)-phospho-L-histidine + D-Mannose <=> Protein histidine + D-Mannose 6-phosphate (R02630, EC 2.7.1.191). Catalysed by mannose PTS system EIIA component: GBB76_14645.
alpha-D-Glucose <=> beta-D-Glucose (R01602, EC 5.1.3.3). Catalysed by aldose 1-epimerase: GBB76_11730.
beta-D-Glucose <=> beta-D-Glucose 6-phosphate. ATP + beta-D-Glucose <=> ADP + beta-D-Glucose 6-phosphate (R01600, EC 2.7.1.2). Catalysed by glucokinase: GBB76_08620.
beta-D-Glucose <=> beta-D-Glucose 6-phosphate. Polyphosphate + beta-D-Glucose <=> Polyphosphate + beta-D-Glucose 6-phosphate (R02187, EC 2.7.1.63). Catalysed by polyphosphate glucokinase: GBB76_15590.
alpha-D-Glucose <=> Dextrin. Dextrin + H2O <=> D-Glucose + Dextrin (R01791, EC 3.2.1.3). Catalysed by glucoamylase: GBB76_15585.
CTP <=> CMP. CTP + H2O <=> CMP + Diphosphate (R00515, EC 3.6.1.9, 3.6.1.-). Catalysed by nucleoside triphosphate diphosphatase: mazG; nucleoside triphosphate pyrophosphatase: GBB76_12845, GBB76_15525.
CMP <=> Cytidine. CMP + H2O <=> Cytidine + Orthophosphate (R00511, EC 3.1.3.5). Catalysed by 5'/3'-nucleotidase: surE.
Uracil <=> Cytosine. Cytosine + H2O <=> Uracil + Ammonia (R00974, EC 3.5.4.1). Catalysed by cytosine/creatinine deaminase: GBB76_06385, GBB76_08750.
CDP <=> CMP. ATP + CMP <=> ADP + CDP (R00512, EC 2.7.4.25). Catalysed by CMP/dCMP kinase: GBB76_13130.
dCTP <=> dUTP. dCTP + H2O <=> dUTP + Ammonia (R02325, EC 3.5.4.13). Catalysed by dCTP deaminase: dcd (GBB76_00470), GBB76_15120.
dUDP <=> dUMP. ATP + dUMP <=> ADP + dUDP (R02098, EC 2.7.4.9). Catalysed by dTMP kinase: GBB76_04470.
L-Lysine <=> (3S)-3,6-Diaminohexanoate (R00461, EC 5.4.3.2). Catalysed by lysine 2,3-aminomutase: GBB76_05530.
D-Lysine <=> 6-Amino-2-oxohexanoate. D-Lysine + 2-Oxo acid <=> 6-Amino-2-oxohexanoate + D-Amino acid (R02851, EC 2.6.1.21). Catalysed by D-alanine transaminase: GBB76_04515.
L-Serine <=> Dehydroalanine. L-Serine <=> Dehydroalanine + H2O (R00590, EC 4.3.1.17). Catalysed by L-serine dehydratase: GBB76_09005.
L-Serine <=> 5,10-Methylenetetrahydromethanopterin. L-Serine + 5,6,7,8-Tetrahydromethanopterin <=> 5,10-Methylenetetrahydromethanopterin + Glycine + H2O (R09099, EC 2.1.2.1). Catalysed by glycine hydroxymethyltransferase: GBB76_03705, GBB76_16035, GBB76_17525.
D-Glycerate <=> 2-Hydroxy-3-oxopropanoate. D-Glycerate + NAD+ <=> 2-Hydroxy-3-oxopropanoate + NADH + H+ (R01745, EC 1.1.1.60). Catalysed by 2-hydroxy-3-oxopropionate reductase: GBB76_08890.
D-Glycerate <=> 2-Hydroxy-3-oxopropanoate. D-Glycerate + NADP+ <=> 2-Hydroxy-3-oxopropanoate + NADPH + H+ (R01747, EC 1.1.1.60). Catalysed by 2-hydroxy-3-oxopropionate reductase: GBB76_08890.
N-Acetyl-D-glucosamine <=> N-Acetyl-alpha-D-glucosamine 1-phosphate. N-Acetyl-D-glucosamine + ATP <=> N-Acetyl-alpha-D-glucosamine 1-phosphate + ADP (R08968, EC 2.7.1.162, 2.7.1.-). Catalysed by N-acetylmuramate 1-kinase: tsaE.
Chitobiose <=> N-Acetyl-D-glucosamine. Chitobiose + H2O <=> 2 N-Acetyl-D-glucosamine (R00022, EC 3.2.1.52). Catalysed by beta-N-acetylhexosaminidase: nagZ (GBB76_05025).
Uroporphyrinogen I <=> Coproporphyrinogen I. Uroporphyrinogen I <=> Coproporphyrinogen I + 4 CO2 (R04972, EC 4.1.1.37). Catalysed by uroporphyrinogen decarboxylase: GBB76_12835.
Heme <=> Heme O. Heme + H2O + trans,trans-Farnesyl diphosphate <=> Heme O + Diphosphate (R07411, EC 2.5.1.141). Catalysed by heme o synthase: GBB76_00045.
Heme O <=> Heme A. Heme O + H2O + 2 Acceptor <=> Heme A + 2 Reduced acceptor (R07412, EC 1.17.99.9). Catalysed by heme a synthase: GBB76_03820.
Hydroxyproline <=> L-1-Pyrroline-3-hydroxy-5-carboxylate. Hydroxyproline + NAD+ <=> L-1-Pyrroline-3-hydroxy-5-carboxylate + NADH + H+ (R03291, EC 1.5.1.2). Catalysed by pyrroline-5-carboxylate reductase: GBB76_07050.
Hydroxyproline <=> L-1-Pyrroline-3-hydroxy-5-carboxylate. Hydroxyproline + NADP+ <=> L-1-Pyrroline-3-hydroxy-5-carboxylate + NADPH + H+ (R03293, EC 1.5.1.2). Catalysed by pyrroline-5-carboxylate reductase: GBB76_07050.
alpha-D-Ribose 1-phosphate <=> D-Ribose 5-phosphate (R01057, EC 5.4.2.2). Catalysed by phosphoglucomutase: GBB76_06130.
UMP <=> UTP. UTP + H2O <=> UMP + Diphosphate (R00662, EC 3.6.1.9, 3.6.1.-). Catalysed by nucleoside triphosphate diphosphatase: mazG; nucleoside triphosphate pyrophosphatase: GBB76_12845, GBB76_15525.
UMP <=> Uridine. UMP + H2O <=> Uridine + Orthophosphate (R00963, EC 3.1.3.5). Catalysed by 5'/3'-nucleotidase: surE.
UMP <=> Uracil. UMP + Diphosphate <=> Uracil + 5-Phospho-alpha-D-ribose 1-diphosphate (R00966, EC 2.4.2.9). Catalysed by uracil phosphoribosyltransferase: GBB76_15425.
Thiamin diphosphate <=> Thiamin triphosphate. Thiamin diphosphate + ADP <=> Thiamin triphosphate + AMP (R11319, EC 2.7.4.3). Catalysed by adenylate kinase: GBB76_02935.
Inositol 1-phosphate <=> myo-Inositol. Inositol 1-phosphate + H2O <=> myo-Inositol + Orthophosphate (R01185, EC 3.1.3.25). Catalysed by myo-inositol-1(or 4)-monophosphatase: GBB76_09245, GBB76_13805.
Menaquinone <=> Menaquinol. Menaquinone + H+ + NADH <=> Menaquinol + NAD+ (R02964, EC 1.6.5.2). Catalysed by NAD(P)H dehydrogenase (quinone): GBB76_08760; NAD(P)H dehydrogenase (quinone): wrbA (GBB76_03880).
2-Polyprenyl-6-methoxyphenol <=> 2-Polyprenyl-6-methoxy-1,4-benzoquinone. 2-Polyprenyl-6-methoxyphenol + Oxygen <=> 2-Polyprenyl-6-methoxy-1,4-benzoquinone + H2O (R08773, EC 1.14.13.-). Catalysed by 2-octaprenyl-6-methoxyphenol hydroxylase: GBB76_03970, GBB76_11220.
2-Polyprenyl-6-methoxy-1,4-benzoquinone <=> 2-Polyprenyl-3-methyl-6-methoxy-1,4-benzoquinone. 2-Polyprenyl-6-methoxy-1,4-benzoquinone + S-Adenosyl-L-methionine <=> 2-Polyprenyl-3-methyl-6-methoxy-1,4-benzoquinone + S-Adenosyl-L-homocysteine (R08774). Catalysed by demethylmenaquinone methyltransferase / 2-methoxy-6-polyprenyl-1,4-benzoquinol methylase: ubiE.
Links Ubiquinol and Ubiquinone. 2 Ubiquinol + Oxygen + 4 H+ <=> 2 Ubiquinone + 2 H2O + 4 H+ (R11325, EC 7.1.1.7). Catalysed by cytochrome bd ubiquinol oxidase subunit I: GBB76_00160, GBB76_13070, GBB76_15600; cytochrome bd ubiquinol oxidase subunit II: cydB (GBB76_00155), cydB (GBB76_13065), cydB (GBB76_15605).
Links Ubiquinol and Ubiquinone. 2 Ubiquinol + Oxygen + 8 H+ <=> 2 Ubiquinone + 2 H2O + 8 H+ (R11335, EC 7.1.1.3). Catalysed by cytochrome o ubiquinol oxidase subunit II: GBB76_10400; cytochrome o ubiquinol oxidase subunit I: GBB76_10395.
meso-2,6-Diaminoheptanedioate <=> UDP-N-acetylmuramoyl-L-alanyl-gamma-D-glutamyl-meso-2,6-diaminopimelate. ATP + UDP-N-acetylmuramoyl-L-alanyl-D-glutamate + meso-2,6-Diaminoheptanedioate <=> ADP + Orthophosphate + UDP-N-acetylmuramoyl-L-alanyl-gamma-D-glutamyl-meso-2,6-diaminopimelate (R02788, EC 6.3.2.13). Catalysed by UDP-N-acetylmuramoyl-L-alanyl-D-glutamate--2,6-diaminopimelate ligase: GBB76_09665.
UDP-N-acetylmuramoyl-L-alanyl-gamma-D-glutamyl-meso-2,6-diaminopimelate <=> UDP-N-acetylmuramoyl-L-alanyl-D-glutamyl-6-carboxy-L-lysyl-D-alanyl-D-alanine. ATP + UDP-N-acetylmuramoyl-L-alanyl-gamma-D-glutamyl-meso-2,6-diaminopimelate + D-Alanyl-D-alanine <=> ADP + Orthophosphate + UDP-N-acetylmuramoyl-L-alanyl-D-glutamyl-6-carboxy-L-lysyl-D-alanyl-D-alanine (R04617, EC 6.3.2.10). Catalysed by UDP-N-acetylmuramoyl-tripeptide--D-alanyl-D-alanine ligase: GBB76_09660.
UDP-N-acetylmuramoyl-L-alanyl-D-glutamyl-6-carboxy-L-lysyl-D-alanyl-D-alanine <=> Undecaprenyl-diphospho-N-acetylmuramoyl-L-alanyl-D-glutamyl-meso-2,6-diaminopimeloyl-D-alanyl-D-alanine. UDP-N-acetylmuramoyl-L-alanyl-D-glutamyl-6-carboxy-L-lysyl-D-alanyl-D-alanine + di-trans,poly-cis-Undecaprenyl phosphate <=> UMP + Undecaprenyl-diphospho-N-acetylmuramoyl-L-alanyl-D-glutamyl-meso-2,6-diaminopimeloyl-D-alanyl-D-alanine (R05630, EC 2.7.8.13). Catalysed by phospho-N-acetylmuramoyl-pentapeptide-transferase: GBB76_09655.
Undecaprenyl-diphospho-N-acetylmuramoyl-L-alanyl-D-glutamyl-meso-2,6-diaminopimeloyl-D-alanyl-D-alanine <=> Undecaprenyl-diphospho-N-acetylmuramoyl-(N-acetylglucosamine)-L-alanyl-D-glutamyl-meso-2,6-diaminopimeloyl-D-alanyl-D-alanine. Undecaprenyl-diphospho-N-acetylmuramoyl-L-alanyl-D-glutamyl-meso-2,6-diaminopimeloyl-D-alanyl-D-alanine + UDP-N-acetyl-alpha-D-glucosamine <=> Undecaprenyl-diphospho-N-acetylmuramoyl-(N-acetylglucosamine)-L-alanyl-D-glutamyl-meso-2,6-diaminopimeloyl-D-alanyl-D-alanine + UDP (R05032, EC 2.4.1.227). Catalysed by UDP-N-acetylglucosamine--N-acetylmuramyl-(pentapeptide) pyrophosphoryl-undecaprenol N-acetylglucosamine transferase: GBB76_09635.
UDP-glucose <=> D-Glucose 1-phosphate. UDP-glucose + H2O <=> UMP + D-Glucose 1-phosphate (R00287, EC 3.6.1.9). Catalysed by nucleoside triphosphate diphosphatase: mazG.
UDP-glucose <=> alpha,alpha'-Trehalose 6-phosphate. UDP-glucose + alpha-D-Glucose 6-phosphate <=> UDP + alpha,alpha'-Trehalose 6-phosphate (R02737, EC 2.4.1.15). Catalysed by trehalose 6-phosphate synthase: GBB76_06555.
alpha,alpha'-Trehalose 6-phosphate <=> alpha,alpha-Trehalose. alpha,alpha'-Trehalose 6-phosphate + H2O <=> alpha,alpha-Trehalose + Orthophosphate (R02778, EC 3.1.3.12). Catalysed by trehalose 6-phosphate phosphatase: otsB (GBB76_06545).
UDP-glucose <=> Cellulose. UDP-glucose + Cellulose <=> UDP + Cellulose (R02889, EC 2.4.1.12). Catalysed by cellulose synthase (UDP-forming): bcsA (GBB76_09760).
Cellobiose <=> D-Glucose. Cellobiose + H2O <=> 2 D-Glucose (R00306, EC 3.2.1.21). Catalysed by beta-glucosidase: GBB76_17765.
Cellulose <=> Cellodextrin. Cellulose + H2O <=> Cellulose + Cellodextrin (R11307, EC 3.2.1.4). Catalysed by endoglucanase: GBB76_17775.
Cellodextrin <=> Cellobiose. Cellodextrin + (n-2) H2O <=> (n-2) D-Glucose + Cellobiose (R02887, EC 3.2.1.21). Catalysed by beta-glucosidase: GBB76_17765.
Cellodextrin <=> Cellobiose (R11308, EC 3.2.1.4). Catalysed by endoglucanase: GBB76_17775.
beta-D-Glucoside <=> D-Glucose. beta-D-Glucoside + H2O <=> D-Glucose + ROH (R03527, EC 3.2.1.21). Catalysed by beta-glucosidase: GBB76_17765.
D-Glucuronolactone <=> D-Glucarate. D-Glucuronolactone + NAD+ + 2 H2O <=> D-Glucarate + NADH + H+ (R02957, EC 1.2.1.3). Catalysed by aldehyde dehydrogenase (NAD+): GBB76_10230, GBB76_12580.
2,5-Dioxopentanoate <=> 2-Oxoglutarate. 2,5-Dioxopentanoate + NAD+ + H2O <=> 2-Oxoglutarate + NADH + H+ (R11768, EC 1.2.1.-). Catalysed by alpha-ketoglutaric semialdehyde dehydrogenase: GBB76_07935.
O-Succinyl-L-homoserine <=> 2-Oxobutanoate. O-Succinyl-L-homoserine + H2O <=> 2-Oxobutanoate + Succinate + Ammonia (R00999, EC 2.5.1.48). Catalysed by cystathionine gamma-synthase: GBB76_15965.
O-Succinyl-L-homoserine <=> L-Homocysteine. O-Succinyl-L-homoserine + Hydrogen sulfide <=> L-Homocysteine + Succinate (R01288, EC 2.5.1.48, 2.5.1.-). Catalysed by cystathionine gamma-synthase: GBB76_15965; O-succinylhomoserine sulfhydrylase: GBB76_15125.
Indole-3-acetaldehyde <=> Indole-3-acetate. Indole-3-acetaldehyde + NAD+ + H2O <=> Indole-3-acetate + NADH + H+ (R02678, EC 1.2.1.3). Catalysed by aldehyde dehydrogenase (NAD+): GBB76_10230, GBB76_12580.
(Indol-3-yl)acetamide <=> Indole-3-acetate. (Indol-3-yl)acetamide + H2O <=> Indole-3-acetate + Ammonia (R03096, EC 3.5.1.4). Catalysed by amidase: GBB76_09810, GBB76_14195, GBB76_14505.
3-Indoleacetonitrile <=> Indole-3-acetate. 3-Indoleacetonitrile + 2 H2O <=> Indole-3-acetate + Ammonia (R03093, EC 3.5.5.1). Catalysed by nitrilase: GBB76_12220.
3-Hydroxyanthranilate <=> Cinnavalininate. 2 3-Hydroxyanthranilate + 4 Oxygen <=> Cinnavalininate + 2 Superoxide + 2 Hydrogen peroxide + 2 H+ (R02670, EC 1.11.1.21, 1.11.1.6). Catalysed by catalase: GBB76_12475; catalase-peroxidase: katG.
Nicotinate D-ribonucleotide <=> Nicotinate. Nicotinate D-ribonucleotide + Diphosphate + ADP + Orthophosphate <=> Nicotinate + 5-Phospho-alpha-D-ribose 1-diphosphate + ATP + H2O + H+ (R01724, EC 6.3.4.21). Catalysed by nicotinate phosphoribosyltransferase: pncB (GBB76_06225).
Nicotinate <=> Nicotinamide. Nicotinamide + H2O <=> Nicotinate + Ammonia (R01268, EC 3.5.1.19). Catalysed by nicotinamidase/pyrazinamidase: pncA (GBB76_14255).
Nicotinate D-ribonucleotide <=> Deamino-NAD+. Deamino-NAD+ + H2O <=> AMP + Nicotinate D-ribonucleotide (R03004, EC 3.6.1.22, 3.6.1.9). Catalysed by NAD+ diphosphatase: nudC (GBB76_15110); nucleoside triphosphate diphosphatase: mazG.
Nicotinate D-ribonucleotide <=> Nicotinate D-ribonucleoside. Nicotinate D-ribonucleotide + H2O <=> Nicotinate D-ribonucleoside + Orthophosphate (R03346, EC 3.1.3.5). Catalysed by 5'/3'-nucleotidase: surE.
NAD+ <=> NADP+. ATP + NAD+ <=> ADP + NADP+ (R00104, EC 2.7.1.23). Catalysed by NAD+ kinase: GBB76_02635.
NAD+ <=> NADP+. NADPH + NAD+ <=> NADP+ + NADH (R00112, EC 1.6.1.1). Catalysed by NAD(P) transhydrogenase: GBB76_17710.
NAD+ <=> Nicotinamide. NAD+ + Histone N6-acetyl-L-lysine + H2O <=> Nicotinamide + Histone-L-lysine + O-Acetyl-ADP-ribose + H+ (R10633, EC 2.3.1.286). Catalysed by NAD-dependent protein deacetylase/lipoamidase: GBB76_03490.
NAD+ <=> Nicotinamide. NAD+ + Protein N6-acetyl-L-lysine + H2O <=> Nicotinamide + Protein lysine + O-Acetyl-ADP-ribose + H+ (R10634, EC 2.3.1.286). Catalysed by NAD-dependent protein deacetylase/lipoamidase: GBB76_03490.
NAD+ <=> NADP+. NADPH + NAD+ + H+ <=> NADP+ + NADH + H+ (R13176, EC 7.1.1.1). Catalysed by proton-translocating NAD(P)+ transhydrogenase subunit alpha: GBB76_08050, GBB76_08055, GBB76_09720, GBB76_09725; proton-translocating NAD(P)+ transhydrogenase subunit beta: GBB76_08045, GBB76_09715.
dGDP <=> dGTP. dGTP + Pyruvate <=> dGDP + Phosphoenolpyruvate (R01858, EC 2.7.1.40). Catalysed by pyruvate kinase: GBB76_08405, pyk.
dGDP <=> dGMP. ATP + dGMP <=> ADP + dGDP (R02090, EC 2.7.4.8). Catalysed by guanylate kinase: GBB76_01965.
dCDP <=> dCMP. ATP + dCMP <=> ADP + dCDP (R01665, EC 2.7.4.25). Catalysed by CMP/dCMP kinase: GBB76_13130.
L-Alanine <=> D-Alanine (R00401, EC 5.1.1.1). Catalysed by alanine racemase: alr (GBB76_01895), alr (GBB76_14265).
2,3-Dihydroxytoluene <=> 2-Hydroxy-6-keto-2,4-heptadienoate. 2,3-Dihydroxytoluene + Oxygen <=> 2-Hydroxy-6-keto-2,4-heptadienoate (R04089, EC 1.13.11.2). Catalysed by catechol 2,3-dioxygenase: GBB76_08925.
Formylmethanofuran <=> Formate. Formylmethanofuran + H2O <=> Formate + Methanofuran (R08060, EC 1.2.7.12). Catalysed by formylmethanofuran dehydrogenase subunit A: GBB76_00780; formylmethanofuran dehydrogenase subunit B: GBB76_00775; formylmethanofuran dehydrogenase subunit C: GBB76_00790.
Formate <=> CO2. Formate + NAD+ <=> H+ + CO2 + NADH (R00519, EC 1.17.1.9). Catalysed by formate dehydrogenase: GBB76_10430; formate dehydrogenase major subunit: fdnG (GBB76_11590), GBB76_13025; formate dehydrogenase iron-sulfur subunit: fdxH (GBB76_11595), GBB76_13020; formate dehydrogenase subunit delta: GBB76_13035; formate dehydrogenase subunit gamma: GBB76_11600, GBB76_13015.
Formyl-CoA <=> Oxalyl-CoA. Oxalyl-CoA <=> Formyl-CoA + CO2 (R01908, EC 4.1.1.8). Catalysed by oxalyl-CoA decarboxylase: GBB76_08855.
Formyl-CoA + Oxalate <=> Oxalyl-CoA + Formate. Formyl-CoA + Oxalate <=> Formate + Oxalyl-CoA (R07290, EC 2.8.3.16). Catalysed by formyl-CoA transferase: frc (GBB76_08860), frc (GBB76_08870).
Formate <=> Oxalate. Oxalate <=> Formate + CO2 (R00522, EC 4.1.1.2). Catalysed by oxalate decarboxylase: GBB76_17400.
5,10-Methenyltetrahydromethanopterin <=> 5,10-Methylenetetrahydromethanopterin. 5,10-Methylenetetrahydromethanopterin + NADP+ <=> 5,10-Methenyltetrahydromethanopterin + NADPH (R08059, EC 1.5.1.-). Catalysed by methylene-tetrahydromethanopterin dehydrogenase: GBB76_00760.
L-Citrulline <=> L-Arginine. L-Arginine + H2O <=> L-Citrulline + Ammonia (R00552, EC 3.5.3.6). Catalysed by arginine deiminase: GBB76_15855, GBB76_17995.
4-Guanidinobutanamide <=> 4-Guanidinobutanoate. 4-Guanidinobutanamide + H2O <=> 4-Guanidinobutanoate + Ammonia (R03180, EC 3.5.1.4). Catalysed by amidase: GBB76_09810, GBB76_14195, GBB76_14505.
4-Guanidinobutanoate <=> 4-Aminobutanoate. 4-Guanidinobutanoate + H2O <=> 4-Aminobutanoate + Urea (R01990, EC 3.5.3.7). Catalysed by guanidinobutyrase: speB (GBB76_10210).
D-Arginine <=> 5-Guanidino-2-oxopentanoate. D-Arginine + 2-Oxo acid <=> 5-Guanidino-2-oxopentanoate + D-Amino acid (R02924, EC 2.6.1.21). Catalysed by D-alanine transaminase: GBB76_04515.
Indole <=> L-Tryptophan. L-Serine + Indole <=> L-Tryptophan + H2O (R00674, EC 4.2.1.20). Catalysed by tryptophan synthase alpha chain: GBB76_13470; tryptophan synthase beta chain: trpB.
Pyridoxal phosphate <=> Pyridoxamine phosphate. Pyridoxamine phosphate + H2O + Oxygen <=> Pyridoxal phosphate + Ammonia + Hydrogen peroxide (R00277, EC 1.4.3.5). Catalysed by pyridoxamine 5'-phosphate oxidase: pdxH.
Pyridoxamine phosphate <=> Pyridoxamine. ATP + Pyridoxamine <=> ADP + Pyridoxamine phosphate (R02493, EC 2.7.1.35). Catalysed by pyridoxine kinase: pdxY.
D-Gluconic acid <=> D-Glucono-1,5-lactone. D-Glucono-1,5-lactone + H2O <=> D-Gluconic acid (R01519, EC 3.1.1.17). Catalysed by gluconolactonase: GBB76_15925.
O-Phospho-L-serine <=> L-Cysteine. O-Phospho-L-serine + Hydrogen sulfide <=> L-Cysteine + Orthophosphate (R07274, EC 2.5.1.47). Catalysed by cysteine synthase: GBB76_02575, cysK.
Thiamine <=> 5-(2-Hydroxyethyl)-4-methylthiazole + 4-Amino-5-hydroxymethyl-2-methylpyrimidine. Thiamine + H2O <=> 4-Amino-5-hydroxymethyl-2-methylpyrimidine + 5-(2-Hydroxyethyl)-4-methylthiazole + H+ (R02133, EC 3.5.99.2). Catalysed by thiaminase (transcriptional activator TenA): GBB76_11080, tenA (GBB76_11485).
4-Amino-5-aminomethyl-2-methylpyrimidine <=> 4-Amino-5-hydroxymethyl-2-methylpyrimidine. 4-Amino-5-aminomethyl-2-methylpyrimidine + H2O <=> 4-Amino-5-hydroxymethyl-2-methylpyrimidine + Ammonia (R09993, EC 3.5.99.2). Catalysed by thiaminase (transcriptional activator TenA): GBB76_11080, tenA.
Tryptamine <=> Indole-3-acetaldehyde. Tryptamine + H2O + Oxygen <=> Indole-3-acetaldehyde + Ammonia + Hydrogen peroxide (R02173, EC 1.4.3.4). Catalysed by monoamine oxidase: GBB76_09375.
dTTP <=> dTMP. dTTP + H2O <=> dTMP + Diphosphate (R11323, EC 3.6.1.9, 3.6.1.-). Catalysed by nucleoside triphosphate diphosphatase: mazG; nucleoside triphosphate pyrophosphatase: GBB76_12845, GBB76_15525.
Thymidine <=> dTMP. dTMP + H2O <=> Thymidine + Orthophosphate (R01569, EC 3.1.3.5, 3.1.3.89). Catalysed by 5'/3'-nucleotidase: surE; 5'-nucleotidase: GBB76_13570.
Biotin <=> Biotinyl-5'-AMP. ATP + Biotin <=> Diphosphate + Biotinyl-5'-AMP (R01074, EC 6.3.4.15). Catalysed by BirA family transcriptional regulator, biotin operon repressor / biotin---[acetyl-CoA-carboxylase] ligase: GBB76_04840.
Biotinyl-5'-AMP <=> Holo-[carboxylase]. Biotinyl-5'-AMP + Apo-[carboxylase] <=> AMP + Holo-[carboxylase] (R05145, EC 6.3.4.15). Catalysed by BirA family transcriptional regulator, biotin operon repressor / biotin---[acetyl-CoA-carboxylase] ligase: GBB76_04840.
(S)-Allantoin <=> (R)(-)-Allantoin (R03925, EC 5.1.99.3). Catalysed by allantoin racemase: GBB76_14090, GBB76_16280.
Allantoate <=> (S)-Ureidoglycine. Allantoate + H2O <=> (S)-Ureidoglycine + Ammonia + CO2 (R02423, EC 3.5.3.9). Catalysed by allantoate deiminase: GBB76_04005.
(S)-Ureidoglycolate <=> Urea. (S)-Ureidoglycolate <=> Glyoxylate + Urea (R00776, EC 4.3.2.3). Catalysed by ureidoglycolate lyase: GBB76_14085.
Urea-1-carboxylate <=> CO2. Urea-1-carboxylate + H2O <=> 2 CO2 + 2 Ammonia (R00005, EC 3.5.1.54). Catalysed by allophanate hydrolase: atzF (GBB76_12555).
Urea <=> HCO3-. Urea + 2 H2O <=> HCO3- + 2 Ammonia (R13420, EC 3.5.1.5). Catalysed by urease subunit alpha: ureC (GBB76_02505); urease subunit gamma/beta: GBB76_02500.
HCO3- <=> CO2. HCO3- + H+ <=> CO2 + H2O (R10092, EC 4.2.1.1). Catalysed by carbonic anhydrase: GBB76_01655, GBB76_16260.
Starch <=> alpha-D-Glucose. Starch + H2O <=> D-Glucose + Starch (R01790, EC 3.2.1.3). Catalysed by glucoamylase: GBB76_15585.
S-Adenosyl-L-homocysteine <=> S-Inosyl-L-homocysteine. S-Adenosyl-L-homocysteine + H2O <=> S-Inosyl-L-homocysteine + Ammonia (R00193, EC 3.5.4.28). Catalysed by 5-methylthioadenosine/S-adenosylhomocysteine deaminase: GBB76_14120.
4a-Hydroxytetrahydrobiopterin <=> Dihydrobiopterin. 4a-Hydroxytetrahydrobiopterin <=> Dihydrobiopterin + H2O (R04734, EC 4.2.1.96). Catalysed by 4a-hydroxytetrahydrobiopterin dehydratase: GBB76_00770.
Naringenin <=> Naringenin 7-O-beta-D-glucoside. Naringenin 7-O-beta-D-glucoside + H2O <=> Naringenin + beta-D-Glucose (R13081, EC 3.2.1.21). Catalysed by beta-glucosidase: GBB76_17765.
Tyramine <=> 4-Hydroxyphenylacetaldehyde. Tyramine + H2O + Oxygen <=> 4-Hydroxyphenylacetaldehyde + Ammonia + Hydrogen peroxide (R02382, EC 1.4.3.4). Catalysed by monoamine oxidase: GBB76_09375.
(2R)-3-Sulfolactate <=> 3-Sulfopyruvate. (2R)-3-Sulfolactate + NADP+ <=> 3-Sulfopyruvate + NADPH + H+ (R07137, EC 1.1.1.338). Catalysed by (2R)-3-sulfolactate dehydrogenase (NADP+): GBB76_08720.
(S)-4-Hydroxymandelonitrile <=> Dhurrin. Dhurrin + H2O <=> (S)-4-Hydroxymandelonitrile + beta-D-Glucose (R10035, EC 3.2.1.21). Catalysed by beta-glucosidase: GBB76_17765.
Reduced FMN <=> Dimethylbenzimidazole. Reduced FMN + Oxygen <=> Dimethylbenzimidazole + D-Erythrose 4-phosphate + H2O (R09083, EC 1.13.11.79). Catalysed by 5,6-dimethylbenzimidazole synthase: bluB (GBB76_01135).
S-(Hydroxymethyl)glutathione <=> S-Formylglutathione. S-(Hydroxymethyl)glutathione + NAD+ <=> S-Formylglutathione + NADH + H+ (R06983, EC 1.1.1.284). Catalysed by S-(hydroxymethyl)glutathione dehydrogenase / alcohol dehydrogenase: GBB76_08010, GBB76_18285.
S-Formylglutathione <=> Formate. S-Formylglutathione + H2O <=> Formate + Glutathione (R00527, EC 3.1.2.12). Catalysed by S-formylglutathione hydrolase: fghA (GBB76_08005).
5,6,7,8-Tetrahydromethanopterin + Formaldehyde <=> 5,10-Methylenetetrahydromethanopterin. 5,6,7,8-Tetrahydromethanopterin + Formaldehyde <=> 5,10-Methylenetetrahydromethanopterin + H2O (R08058, EC 4.2.1.147). Catalysed by 5,6,7,8-tetrahydromethanopterin hydro-lyase: fae (GBB76_00705), fae (GBB76_01750).
Methylamine <=> N-Methyl-L-glutamate. Methylamine + L-Glutamate <=> Ammonia + N-Methyl-L-glutamate (R01586, EC 2.1.1.21). Catalysed by methylamine---glutamate N-methyltransferase subunit A: GBB76_17700; methylamine---glutamate N-methyltransferase subunit B: GBB76_17695; methylamine---glutamate N-methyltransferase subunit C: GBB76_17690.
N-Methyl-L-glutamate <=> Formaldehyde. N-Methyl-L-glutamate + Acceptor + H2O <=> L-Glutamate + Formaldehyde + Reduced acceptor (R00609, EC 1.5.99.5). Catalysed by methylglutamate dehydrogenase subunit A: GBB76_17745; methylglutamate dehydrogenase subunit B: GBB76_17740; methylglutamate dehydrogenase subunit C: GBB76_17735; methylglutamate dehydrogenase subunit D: GBB76_17730.
Methyl acetate <=> Acetate. Methyl acetate + H2O <=> Acetate + Methanol (R10705, EC 3.1.1.114). Catalysed by methyl acetate hydrolase: GBB76_04075.
Molybdoenzyme molybdenum cofactor <=> Guanylyl molybdenum cofactor. Molybdoenzyme molybdenum cofactor + GTP <=> Guanylyl molybdenum cofactor + Diphosphate (R11581, EC 2.7.7.77). Catalysed by molybdenum cofactor guanylyltransferase: mobA (GBB76_03920).
Dopamine <=> 3,4-Dihydroxyphenylacetaldehyde. Dopamine + H2O + Oxygen <=> 3,4-Dihydroxyphenylacetaldehyde + Ammonia + Hydrogen peroxide (R04300, EC 1.4.3.4). Catalysed by monoamine oxidase: GBB76_09375.
3-Methoxytyramine <=> 3-Methoxy-4-hydroxyphenylacetaldehyde. 3-Methoxytyramine + H2O + Oxygen <=> 3-Methoxy-4-hydroxyphenylacetaldehyde + Hydrogen peroxide + Ammonia (R04890, EC 1.4.3.4). Catalysed by monoamine oxidase: GBB76_09375.
5-Oxoproline <=> L-Glutamate. ATP + 5-Oxoproline + 2 H2O <=> ADP + Orthophosphate + L-Glutamate (R00251, EC 3.5.2.9). Catalysed by 5-oxoprolinase (ATP-hydrolysing) subunit A: pxpA (GBB76_15640).
Propanoate <=> Propanoyl-CoA. ATP + Propanoate + CoA <=> AMP + Diphosphate + Propanoyl-CoA (R00925, EC 6.2.1.1, 6.2.1.17). Catalysed by acetyl-CoA synthetase: acs; propionyl-CoA synthetase: GBB76_09335.
Propanoate <=> Propanoyl phosphate. ATP + Propanoate <=> ADP + Propanoyl phosphate (R01353, EC 2.7.2.1). Catalysed by acetate kinase: GBB76_05945.
myo-Inositol 4-phosphate <=> myo-Inositol. myo-Inositol 4-phosphate + H2O <=> myo-Inositol + Orthophosphate (R01186, EC 3.1.3.25). Catalysed by myo-inositol-1(or 4)-monophosphatase: GBB76_09245, GBB76_13805.
Glycerone <=> Glycerone phosphate. Phosphoenolpyruvate + Glycerone <=> Pyruvate + Glycerone phosphate (R01012, EC 2.7.1.121). Catalysed by phosphoenolpyruvate---glycerone phosphotransferase subunit DhaK: dhaK (GBB76_14410); phosphoenolpyruvate---glycerone phosphotransferase subunit DhaL: dhaL (GBB76_14385); phosphoenolpyruvate---glycerone phosphotransferase subunit DhaM: dhaM (GBB76_14390).
Agmatine <=> N-Carbamoylputrescine. Agmatine + H2O <=> N-Carbamoylputrescine + Ammonia (R01416, EC 3.5.3.12). Catalysed by agmatine deiminase: aguA (GBB76_11545).
N-Carbamoylputrescine <=> Putrescine. N-Carbamoylputrescine + H2O <=> Putrescine + CO2 + Ammonia (R01152, EC 3.5.1.53). Catalysed by N-carbamoylputrescine amidase: aguB (GBB76_11540), GBB76_11920.
4-Aminobutyraldehyde <=> 4-Aminobutanoate. 4-Aminobutyraldehyde + NADP+ + H2O <=> 4-Aminobutanoate + NADPH + H+ (R01986, EC 1.2.1.3). Catalysed by aldehyde dehydrogenase (NAD+): GBB76_10230, GBB76_12580.
4-Aminobutyraldehyde <=> 4-Aminobutanoate. 4-Aminobutyraldehyde + NAD+ + H2O <=> 4-Aminobutanoate + NADH + H+ (R02549, EC 1.2.1.19, 1.2.1.3). Catalysed by aldehyde dehydrogenase (NAD+): GBB76_10230, GBB76_12580; aminobutyraldehyde dehydrogenase: GBB76_17920.
Putrescine <=> 4-Aminobutyraldehyde. Putrescine + Pyruvate <=> 4-Aminobutyraldehyde + L-Alanine (R08714, EC 2.6.1.113). Catalysed by putrescine---pyruvate transaminase: GBB76_01420.
L-Noradrenaline <=> 3,4-Dihydroxymandelaldehyde. L-Noradrenaline + H2O + Oxygen <=> 3,4-Dihydroxymandelaldehyde + Ammonia + Hydrogen peroxide (R02532, EC 1.4.3.4). Catalysed by monoamine oxidase: GBB76_09375.
3,4-Dihydroxymandelaldehyde <=> L-Adrenaline. L-Adrenaline + H2O + Oxygen <=> 3,4-Dihydroxymandelaldehyde + Methylamine + Hydrogen peroxide (R02919, EC 1.4.3.4). Catalysed by monoamine oxidase: GBB76_09375.
L-Metanephrine <=> 3-Methoxy-4-hydroxyphenylglycolaldehyde. L-Metanephrine + H2O + Oxygen <=> 3-Methoxy-4-hydroxyphenylglycolaldehyde + Hydrogen peroxide + Methylamine (R04894, EC 1.4.3.4). Catalysed by monoamine oxidase: GBB76_09375.
3,4-Dihydroxymandelaldehyde <=> 3,4-Dihydroxyphenylethyleneglycol. 3,4-Dihydroxyphenylethyleneglycol + NAD+ <=> 3,4-Dihydroxymandelaldehyde + NADH + H+ (R04880, EC 1.1.1.1). Catalysed by S-(hydroxymethyl)glutathione dehydrogenase / alcohol dehydrogenase: GBB76_08010, GBB76_18285; alcohol dehydrogenase, propanol-preferring: GBB76_09845.
L-Normetanephrine <=> 3-Methoxy-4-hydroxyphenylglycolaldehyde. L-Normetanephrine + H2O + Oxygen <=> 3-Methoxy-4-hydroxyphenylglycolaldehyde + Ammonia + Hydrogen peroxide (R04893, EC 1.4.3.4). Catalysed by monoamine oxidase: GBB76_09375.
Creatinine <=> Creatine. Creatinine + H2O <=> Creatine (R01884, EC 3.5.2.10). Catalysed by creatinine amidohydrolase: GBB76_06110, GBB76_08725.
Creatinine <=> N-Methylhydantoin. Creatinine + H2O <=> N-Methylhydantoin + Ammonia (R02922, EC 3.5.4.21). Catalysed by cytosine/creatinine deaminase: GBB76_06385, GBB76_08750.
N-Methylhydantoin <=> N-Carbamoylsarcosine. ATP + N-Methylhydantoin + 2 H2O <=> ADP + Orthophosphate + N-Carbamoylsarcosine (R03187, EC 3.5.2.14). Catalysed by N-methylhydantoinase A: GBB76_07945.
L-Glutamate 5-semialdehyde <=> L-Glutamate. L-Glutamate 5-semialdehyde + NAD+ + H2O <=> L-Glutamate + NADH + H+ (R00245, EC 1.2.1.88). Catalysed by RHH-type transcriptional regulator, proline utilization regulon repressor / proline dehydrogenase / delta 1-pyrroline-5-carboxylate dehydrogenase: putA.
3'-Phosphoadenylyl sulfate <=> Adenylyl sulfate. 3'-Phosphoadenylyl sulfate + H2O <=> Adenylyl sulfate + Orthophosphate (R00508, EC 3.1.3.7). Catalysed by 3'(2'), 5'-bisphosphate nucleotidase: cysQ (GBB76_07685).
sn-Glycerol 3-phosphate <=> Glycerone phosphate. sn-Glycerol 3-phosphate + NAD+ <=> Glycerone phosphate + NADH + H+ (R00842, EC 1.1.1.94). Catalysed by glycerol-3-phosphate dehydrogenase (NAD(P)+): GBB76_08565.
sn-Glycerol 3-phosphate <=> Glycerone phosphate. sn-Glycerol 3-phosphate + NADP+ <=> Glycerone phosphate + NADPH + H+ (R00844, EC 1.1.1.94). Catalysed by glycerol-3-phosphate dehydrogenase (NAD(P)+): GBB76_08565.
